Gut microbiome atlas model msp_0520c: One carbon pool by folate
Organism: Bacteroides gallinarum (metagenomic species pangenome msp_0520c)
17 reactions.
The model file names no subsystems; reactions are grouped by the subsystem or pathway that their identifiers have in BiGG, VMH, KEGG or MetaCyc, so a group may be only a fragment of its pathway.

1. 5,6,7,8-Tetrahydrofolate:NAD+ oxidoreductase, EC 1.5.1.3
   NADH + H+ + Dihydrofolate → NAD + Tetrahydrofolate  (cytosol)

2. Formate:tetrahydrofolate ligase (ADP-forming), EC 3.5.4.9, 6.3.4.3
   ATP + Formate + Tetrahydrofolate → ADP + Phosphate + 10-Formyltetrahydrofolate  (cytosol)

3. 5,10-Methenyltetrahydrofolate 5-hydrolase(decyclizing), EC 3.5.4.9, 6.3.4.3
   H2O + 5-10-Methenyltetrahydrofolate ⇌ H+ + 10-Formyltetrahydrofolate  (cytosol)

4. 10-Formyltetrahydrofolate:L-methionyl-tRNA N-formyltransferase, EC 2.1.2.9
   10-Formyltetrahydrofolate + L-Methionyl-tRNA → H+ + Tetrahydrofolate + N-Formylmethionyl-tRNA  (cytosol)

5. dihydrofolate reductase, EC 1.5.1.3
   2 NADP + Tetrahydrofolate → 2 NADPH + 2 H+ + Folate  (cytosol)

6. 5,6,7,8-Tetrahydrofolate:NAD+ oxidoreductase, EC 1.5.1.3
   2 NAD + Tetrahydrofolate ⇌ 2 NADH + 2 H+ + Folate  (cytosol)

7. 5,6,7,8-Tetrahydrofolate:NADP+ oxidoreductase, EC 1.5.1.3
   NADPH + H+ + Dihydrofolate → NADP + Tetrahydrofolate  (cytosol)

8. 5,10-methylenetetrahydrofolate:NADP+ oxidoreductase, EC 1.5.1.5
   NADP + 5-10-Methylenetetrahydrofolate ⇌ NADPH + 5-10-Methenyltetrahydrofolate  (cytosol)

9. S-Aminomethyldihydrolipoylprotein:(6S)-tetrahydrofolate, EC 2.1.2.10
   H2O + 5-10-Methenyltetrahydrofolate ⇌ H+ + 5-Formyltetrahydrofolate  (cytosol)

10. 5-Formyltetrahydrofolate cyclo-ligase (ADP-forming), EC 6.3.3.2
   ATP + 5-Formyltetrahydrofolate → ADP + Phosphate + 5-10-Methenyltetrahydrofolate  (cytosol)

11. rxn03005, EC 2.1.2.2
   H2O + 5-10-Methenyltetrahydrofolate + GAR → 2 H+ + Tetrahydrofolate + N-Formyl-GAR  (cytosol)

12. 5-Formyltetrahydrofolate:L-glutamate N-formiminotransferase, EC 2.1.2.5
   L-Glutamate + 5-Formyltetrahydrofolate → H+ + Tetrahydrofolate + N-Formyl-L-glutamate  (cytosol)

13. 5-methyltetrahydrofolate:NADP+ oxidoreductase, EC 1.5.1.20, 1.7.99.5
   NADPH + H+ + 5-10-Methylenetetrahydrofolate → NADP + 5-Methyltetrahydrofolate  (cytosol)

14. Dihydrofolate:NAD+ oxidoreductase, EC 1.5.1.3
   NAD + Dihydrofolate → NADH + H+ + Folate  (cytosol)

15. Dihydrofolate:NADP+ oxidoreductase, EC 1.5.1.3
   NADP + Dihydrofolate → NADPH + H+ + Folate  (cytosol)

16. 5-Formiminotetrahydrofolate ammonia-lyase (cyclizing), EC 4.3.1.4
   2 H+ + 5-Formiminotetrahydrofolate → NH3 + 5-10-Methenyltetrahydrofolate  (cytosol)

17. 5-methyltetrahydrofolate:NAD+ oxidoreductase, EC 1.5.1.20
   NADH + H+ + 5-10-Methylenetetrahydrofolate → NAD + 5-Methyltetrahydrofolate  (cytosol)